molybdenum cofactor biosynthesis in an organism or community that the file does not name
Subsystem of bin2.mdl (vicru93/Community-scale-metabolic-modelling-in-AD), a genome-scale metabolic model of an organism or community that the file does not name. It holds 6 reactions and 10 genes.
The model file names no subsystems; reactions are grouped by the subsystem or pathway that their identifiers have in BiGG, VMH, KEGG or MetaCyc, so a group may be only a fragment of its pathway.

- H2O [cytosol] + ATP [cytosol] + Molybdate [extracellular space] → ADP [cytosol] + Phosphate [cytosol] + H+ [cytosol] + Molybdate [cytosol]. ATP phosphohydrolase (molybdate-importing) (EC 3.6.3.29), encoded by bin2_SPAdes_re-assembly_contigs.fa_assembly.RAST.CDS.424 and bin2_SPAdes_re-assembly_contigs.fa_assembly.RAST.CDS.33 and bin2_SPAdes_re-assembly_contigs.fa_assembly.RAST.CDS.424_mRNA and bin2_SPAdes_re-assembly_contigs.fa_assembly.RAST.CDS.33_mRNA.
- H+ + Molybdate + 5'-O-{[({[(5aR,8R,9aR)-2-amino-4-oxo-6-sulfanyl-7-sulfido-3,5,5a,8,9a,10-hexahydro-4H-pyrano[3,2-g]pteridin-8-yl]methoxy}phosphinato)oxy]phosphinato}adenosine → H2O + AMP + Mo-molybdopterin in the cytosol. adenylyl-molybdopterin:molybdate molybdate transferase (AMP-forming) (EC 2.10.1.1), encoded by bin2_SPAdes_re-assembly_contigs.fa_assembly.RAST.CDS.701.
- PPi + Carboxyadenylated-MPT-synthases → ATP + MPT-Synthases [c0] in the cytosol. adenylyltransferase and sulfurtransferase MOCS3 (EC 2.7.7.80), encoded by bin2_SPAdes_re-assembly_contigs.fa_assembly.RAST.CDS.2538 and bin2_SPAdes_re-assembly_contigs.fa_assembly.RAST.CDS.2538_mRNA.
- Molybdopterin + 2 MPT-Synthases [c0] → H2O + 8-amino-2,12,12-trihydroxy-4,4a,5a,6,9,10,11,11a,12,12a-decahydro-[1,3,2]dioxaphosphinino[4',5':5,6]pyrano[3,2-g]pteridine 2-oxide + 2 Thiocarboxylated-MPT-synthases in the cytosol. thiocarboxylated molybdopterin synthase:cyclic pyranopterin monophosphate sulfurtransferase (EC 2.8.1.12), encoded by bin2_SPAdes_re-assembly_contigs.fa_assembly.RAST.CDS.2691.
- H2O + 8-amino-2,12,12-trihydroxy-4,4a,5a,6,9,10,11,11a,12,12a-decahydro-[1,3,2]dioxaphosphinino[4',5':5,6]pyrano[3,2-g]pteridine 2-oxide + 2 Thiocarboxylated-MPT-synthases ⇌ 4 H+ + Molybdopterin + 2 C-terminal Gly-Gly residue in the cytosol. [c0] (EC 2.8.1.12), encoded by bin2_SPAdes_re-assembly_contigs.fa_assembly.RAST.CDS.2691.
- ATP + Molybdopterin ⇌ PPi + 5'-O-{[({[(5aR,8R,9aR)-2-amino-4-oxo-6-sulfanyl-7-sulfido-3,5,5a,8,9a,10-hexahydro-4H-pyrano[3,2-g]pteridin-8-yl]methoxy}phosphinato)oxy]phosphinato}adenosine in the cytosol. ATP:molybdopterin adenylyltransferase (EC 2.7.7.75), encoded by bin2_SPAdes_re-assembly_contigs.fa_assembly.RAST.CDS.1861_mRNA and bin2_SPAdes_re-assembly_contigs.fa_assembly.RAST.CDS.1861.

Genes: bin2_SPAdes_re-assembly_contigs.fa_assembly.RAST.CDS.424, bin2_SPAdes_re-assembly_contigs.fa_assembly.RAST.CDS.33, bin2_SPAdes_re-assembly_contigs.fa_assembly.RAST.CDS.424_mRNA, bin2_SPAdes_re-assembly_contigs.fa_assembly.RAST.CDS.33_mRNA, bin2_SPAdes_re-assembly_contigs.fa_assembly.RAST.CDS.2691, bin2_SPAdes_re-assembly_contigs.fa_assembly.RAST.CDS.2538, bin2_SPAdes_re-assembly_contigs.fa_assembly.RAST.CDS.2538_mRNA, bin2_SPAdes_re-assembly_contigs.fa_assembly.RAST.CDS.701, bin2_SPAdes_re-assembly_contigs.fa_assembly.RAST.CDS.1861_mRNA, bin2_SPAdes_re-assembly_contigs.fa_assembly.RAST.CDS.1861